A KEGG organism pathway
Organism: Bifidobacterium animalis subsp. lactis AD011 (Prokaryotes > Bacteria > Actinomycetota > Bifidobacterium)
Projected from a reference pathway through KEGG orthologs, so not all of it need apply to this organism.

Reactions:
- Daidzin => Daidzein. Daidzin + H2O <=> Daidzein + beta-D-Glucose (R13051, EC 3.2.1.21). Catalysed by beta-glucosidase: BLA_0039, bglX (BLA_0893); beta-glucosidase: BLA_0141.
- Genistin => Genistein. Genistin + H2O <=> Genistein + beta-D-Glucose (R13052, EC 3.2.1.21). Catalysed by beta-glucosidase: BLA_0039, bglX; beta-glucosidase: BLA_0141.
- Isoquercitrin => Quercetin. Isoquercitrin + H2O <=> Quercetin + beta-D-Glucose (R13065, EC 3.2.1.21). Catalysed by beta-glucosidase: BLA_0039, bglX; beta-glucosidase: BLA_0141.
- Naringenin 7-O-beta-D-glucoside => Naringenin. Naringenin 7-O-beta-D-glucoside + H2O <=> Naringenin + beta-D-Glucose (R13081, EC 3.2.1.21). Catalysed by beta-glucosidase: BLA_0039, bglX; beta-glucosidase: BLA_0141.

This pathway is Degradation of flavonoids - Bifidobacterium animalis subsp. lactis AD011.
KEGG pathway bla00946
Class: Metabolism > Biosynthesis of other secondary metabolites

Flavonoids are polyphenolic compounds with the C6-C3-C6 skeleton structure. Natural flavonoids, including their O-glycoside and C-glycoside forms, are synthesized as plant secondary metabolites and thus ubiquitously found in foods of plant origin. Because of the potential health benefits of dietary flavonoids, there has been much interest in characterizing the involvement of gut microbiome and identifying key metabolites and their interactions. For example, equol metabolized from soy products is known to have estrogenic activity.
